A KEGG organism pathway
Organism: Herbaspirillum seropedicae Z67 (Prokaryotes > Bacteria > Betaproteobacteria > Herbaspirillum)
Derived from the reference map by orthology, which does not show that the pathway is active here.

Reaction sequence 1:
1) D-Fructose 6-phosphate + D-Glyceraldehyde 3-phosphate <=> D-Erythrose 4-phosphate + D-Xylulose 5-phosphate (R01067, EC 2.2.1.1). Catalysed by transketolase: ACP92_01500, ACP92_01505, ACP92_02510, ACP92_05540, ACP92_05545, ACP92_07105.
2) D-Erythrose 4-phosphate + D-Fructose 6-phosphate <=> Sedoheptulose 7-phosphate + D-Glyceraldehyde 3-phosphate. Sedoheptulose 7-phosphate + D-Glyceraldehyde 3-phosphate <=> D-Erythrose 4-phosphate + D-Fructose 6-phosphate (R08575, EC 2.2.1.2). Catalysed by transaldolase: ACP92_05495.
3) Sedoheptulose 7-phosphate + D-Glyceraldehyde 3-phosphate <=> D-Ribose 5-phosphate + D-Xylulose 5-phosphate (R01641, EC 2.2.1.1). Catalysed by transketolase: ACP92_01500, ACP92_01505, ACP92_02510, ACP92_05540, ACP92_05545, ACP92_07105.
4) D-Xylulose 5-phosphate <=> D-Ribulose 5-phosphate. D-Ribulose 5-phosphate <=> D-Xylulose 5-phosphate (R01529, EC 5.1.3.1). Catalysed by ribulose-phosphate 3-epimerase: ACP92_19405.
5) D-Ribulose 5-phosphate <=> D-Ribose 5-phosphate. D-Ribose 5-phosphate <=> D-Ribulose 5-phosphate (R01056, EC 5.3.1.6). Catalysed by ribose 5-phosphate isomerase A: ACP92_17315.

Reaction sequence 2:
1) beta-D-Glucose 6-phosphate => D-Glucono-1,5-lactone 6-phosphate. beta-D-Glucose 6-phosphate + NADP+ <=> D-Glucono-1,5-lactone 6-phosphate + NADPH + H+ (R02736, EC 1.1.1.363, 1.1.1.49). Catalysed by glucose-6-phosphate 1-dehydrogenase: ACP92_05505.
2) D-Glucono-1,5-lactone 6-phosphate => 6-Phospho-D-gluconate. D-Glucono-1,5-lactone 6-phosphate + H2O <=> 6-Phospho-D-gluconate (R02035, EC 3.1.1.31). Catalysed by 6-phosphogluconolactonase: ACP92_15795.
3) 6-Phospho-D-gluconate => 2-Dehydro-3-deoxy-6-phospho-D-gluconate. 6-Phospho-D-gluconate <=> 2-Dehydro-3-deoxy-6-phospho-D-gluconate + H2O (R02036, EC 4.2.1.12). Catalysed by phosphogluconate dehydratase: ACP92_05515.
4) 2-Dehydro-3-deoxy-6-phospho-D-gluconate <=> D-Glyceraldehyde 3-phosphate + Pyruvate (R05605, EC 4.1.2.14). Catalysed by 2-dehydro-3-deoxyphosphogluconate aldolase / (4S)-4-hydroxy-2-oxoglutarate aldolase: ACP92_05520.

Reaction sequence 3 (genes listed for only part of it):
1) beta-D-Glucose 6-phosphate => D-Glucono-1,5-lactone 6-phosphate. Reaction R02736 (ACP92_05505), as in step 1 of reaction sequence 2. Alternatively: beta-D-Glucose 6-phosphate + NAD+ <=> D-Glucono-1,5-lactone 6-phosphate + NADH + H+ (R10907, EC 1.1.1.363). Catalysed by glucose-6-phosphate 1-dehydrogenase: ACP92_05505.
2) D-Glucono-1,5-lactone 6-phosphate => 6-Phospho-D-gluconate. Reaction R02035 (ACP92_15795), as in step 2 of reaction sequence 2.
3) 6-Phospho-D-gluconate => D-Ribulose 5-phosphate. Reaction R01528 or R10221. No gene is listed for this step.
4) D-Ribulose 5-phosphate <=> D-Xylulose 5-phosphate. Reaction R01529 (ACP92_19405), as in step 4 of reaction sequence 1.
5) From the product of step 3: D-Ribulose 5-phosphate <=> D-Ribose 5-phosphate. Reaction R01056 (ACP92_17315), as in step 5 of reaction sequence 1.
6) D-Ribose 5-phosphate + D-Xylulose 5-phosphate <=> Sedoheptulose 7-phosphate + D-Glyceraldehyde 3-phosphate. Reaction R01641 (ACP92_01500, ACP92_01505, ACP92_02510, ACP92_05540, ACP92_05545, ACP92_07105), as in step 3 of reaction sequence 1.
7) Sedoheptulose 7-phosphate + D-Glyceraldehyde 3-phosphate <=> D-Erythrose 4-phosphate + D-Fructose 6-phosphate. Reaction R08575 (ACP92_05495), as in step 2 of reaction sequence 1.
8) D-Erythrose 4-phosphate + D-Xylulose 5-phosphate <=> D-Fructose 6-phosphate + D-Glyceraldehyde 3-phosphate. Reaction R01067 (ACP92_01500, ACP92_01505, ACP92_02510, ACP92_05540, ACP92_05545, ACP92_07105), as in step 1 of reaction sequence 1.
9) D-Fructose 6-phosphate <=> alpha-D-Glucose 6-phosphate. alpha-D-Glucose 6-phosphate <=> D-Fructose 6-phosphate (R13199, EC 5.3.1.9). Catalysed by glucose-6-phosphate isomerase: ACP92_05510, pgi (ACP92_12480).
10) alpha-D-Glucose 6-phosphate <=> beta-D-Glucose 6-phosphate (R02739, EC 5.3.1.9). Catalysed by glucose-6-phosphate isomerase: ACP92_05510, pgi.

Further reactions:
- D-Fructose 1,6-bisphosphate <=> D-Glyceraldehyde 3-phosphate. D-Fructose 1,6-bisphosphate <=> Glycerone phosphate + D-Glyceraldehyde 3-phosphate (R01068, EC 4.1.2.13). Catalysed by fructose-bisphosphate aldolase, class II: ACP92_03355.
- D-Ribose 5-phosphate <=> 5-Phospho-alpha-D-ribose 1-diphosphate. ATP + D-Ribose 5-phosphate <=> AMP + 5-Phospho-alpha-D-ribose 1-diphosphate (R01049, EC 2.7.6.1). Catalysed by ribose-phosphate pyrophosphokinase: ACP92_19550.
- 2-Dehydro-3-deoxy-D-gluconate => 2-Dehydro-3-deoxy-6-phospho-D-gluconate. ATP + 2-Dehydro-3-deoxy-D-gluconate <=> ADP + 2-Dehydro-3-deoxy-6-phospho-D-gluconate (R01541, EC 2.7.1.45). Catalysed by 2-dehydro-3-deoxygluconokinase: ACP92_07535, ACP92_08705.
- D-Fructose 1,6-bisphosphate => D-Fructose 6-phosphate. D-Fructose 1,6-bisphosphate + H2O <=> D-Fructose 6-phosphate + Orthophosphate (R00762, EC 3.1.3.11). Catalysed by fructose-1,6-bisphosphatase I: ACP92_17695.
- alpha-D-Glucose 6-phosphate <=> beta-D-Fructose 6-phosphate (R02740, EC 5.3.1.9). Catalysed by glucose-6-phosphate isomerase: ACP92_05510, pgi.
- D-Gluconic acid => 6-Phospho-D-gluconate. ATP + D-Gluconic acid <=> ADP + 6-Phospho-D-gluconate (R01737, EC 2.7.1.12). Catalysed by gluconokinase: ACP92_05470.
- D-Gluconic acid <=> 2-Keto-D-gluconic acid. D-Gluconic acid + NADP+ <=> 2-Keto-D-gluconic acid + NADPH + H+ (R01739, EC 1.1.1.215). Catalysed by glyoxylate/hydroxypyruvate/2-ketogluconate reductase: ACP92_07540, ACP92_08100.
- D-Gluconic acid => 2-Keto-D-gluconic acid. D-Gluconic acid + FAD <=> 2-Keto-D-gluconic acid + FADH2 (R01741, EC 1.1.99.3). Catalysed by gluconate 2-dehydrogenase alpha chain: ACP92_16740, ACP92_22785, ACP92_22365; gluconate 2-dehydrogenase gamma chain: ACP92_16745, ACP92_22780, ACP92_22360.
- D-Glucose => D-Glucono-1,5-lactone. D-Glucose + Quinone <=> D-Glucono-1,5-lactone + Hydroquinone (R00305, EC 1.1.5.9). Catalysed by glucose dehydrogenase: ACP92_08300.
- D-Glucono-1,5-lactone => D-Gluconic acid. D-Glucono-1,5-lactone + H2O <=> D-Gluconic acid (R01519, EC 3.1.1.17). Catalysed by gluconolactonase: ACP92_20070, ACP92_22245.
- D-Ribose <=> D-Ribose 5-phosphate. ATP + D-Ribose <=> ADP + D-Ribose 5-phosphate (R01051, EC 2.7.1.15). Catalysed by ribokinase: ACP92_05105, ACP92_11490.
- alpha-D-Ribose 1-phosphate <=> D-Ribose 5-phosphate (R01057, EC 5.4.2.2). Catalysed by phosphoglucomutase: ACP92_13345; phosphomannomutase / phosphoglucomutase: ACP92_02355.
- 2-Deoxy-D-ribose 5-phosphate <=> D-Glyceraldehyde 3-phosphate. 2-Deoxy-D-ribose 5-phosphate <=> D-Glyceraldehyde 3-phosphate + Acetaldehyde (R01066, EC 4.1.2.4). Catalysed by deoxyribose-phosphate aldolase: ACP92_05120.
- Deoxyribose <=> 2-Deoxy-D-ribose 5-phosphate. 2-Deoxy-D-ribose 5-phosphate + ADP <=> Deoxyribose + ATP (R02750, EC 2.7.1.15). Catalysed by ribokinase: ACP92_05105, ACP92_11490.

The pathway described above: Pentose phosphate pathway - Herbaspirillum seropedicae Z67
KEGG pathway hsz00030
Class: Metabolism > Carbohydrate metabolism

Modules complete in this genome:
- PRPP biosynthesis, ribose-5P => PRPP (M00005)
- Pentose phosphate pathway, non-oxidative phase, fructose-6P => ribose-5P (M00007)
- Entner-Doudoroff pathway, glucose-6P => glyceraldehyde-3P + pyruvate (M00008)
